Aminobenzoate degradation in Muricauda ruestringensis (strain DSM 13258 / LMG 19739 / B1)
Subsystem of Path2Models BMID000000140577, a genome-scale metabolic model of Muricauda ruestringensis (strain DSM 13258 / LMG 19739 / B1). It holds 5 reactions and 5 genes.
The model assigns no subsystems; reactions are grouped by the KEGG pathway of their KEGG reaction, so a group may be only a fragment of its pathway. Arrows are two-way because the pipeline did not curate directions.

reaction | equation | compartment | EC | gene rule | PMID
MNXR6332_i: 4-Nitrophenyl phosphate phosphohydrolase | H2O + 4-nitrophenyl phosphate <=> H(+) + 4-nitrophenolate + phosphate | intracellular | 3.1.3.1, 3.1.3.2, 3.1.3.41 | Murru_0268 | -
MNXR9831_i: Acylamide aminohydrolase | H2O + benzamide <=> NH4(+) + benzoate | intracellular | 3.5.1.13, 3.5.1.4, 3.5.5.1 | Murru_2209 | -
MNXR1863_i: (S)-3-Hydroxybutanoyl-CoA hydro-lyase | H2O + crotonoyl-CoA(4-) <=> (S)-3-hydroxybutanoyl-CoA(4-) | intracellular | 4.2.1.-, 4.2.1.116, 4.2.1.17, 4.2.1.55 | Murru_1441 or MetaCyc_GI6V_1241_MONOMER | -
MNXR17506_i: R07730 | 3-hydroxyanthranilate <=> 2-hydroxylaminobenzoate | intracellular | 5.4.99.- | - | -
MNXR17503_i: R07727 | H2O + 2-hydroxylaminobenzoate + 2 NADP(+) <=> 2 H(+) + 2 NADPH + 2-nitrobenzoate | intracellular | 1.7.1.- | MetaCyc_GI6V_1848_MONOMER | -